One subsystem of Clostridium_thermocellum_DSM_1313_SEED_model (marcelo-nd/bacarena_DF), a genome-scale metabolic model of Acetivibrio thermocellus DSM 1313: 27 reactions and 14 genes.
The model file names no subsystems; reactions are grouped by the subsystem or pathway that their identifiers have in BiGG, VMH, KEGG or MetaCyc, so a group may be only a fragment of its pathway.

- NADH + 2 H+ + (2E)-Dodecenoyl-[acp] => NAD + Dodecanoyl-ACP in the cytosol_0. Dodecanoyl acyl carrier protein malonyl CoA C acyltransferasedecarboxylating oxoacyl and enoyl reducing (EC 1.3.1.9, 2.3.1.86), encoded by fig|637887.3.peg.788.
- Dodecanoyl-ACP + Malonyl-acyl-carrierprotein- => CO2 + 3-oxotetradecanoyl-acp + ACP in the cytosol_0. dodecanoyl acyl carrier protein malonyl acyl carrier protein C acyltransferase decarboxylating (EC 2.3.1.179, 2.3.1.180, 2.3.1.41), encoded by (fig|637887.3.peg.1405 and (fig|637887.3.peg.1401 or fig|637887.3.peg.2286 or fig|637887.3.peg.2283)) or fig|637887.3.peg.110.
- NADP + HMA <=> NADPH + 3-oxotetradecanoyl-acp in the cytosol_0. 3R 3 Hydroxytetradecanoyl acyl carrier protein NADP oxidoreductase (EC 1.1.1.100, 2.3.1.85, 2.3.1.86), encoded by fig|637887.3.peg.1403 or fig|637887.3.peg.891.
- CoA + H+ + hexadecanoyl-acp <=> Palmitoyl-CoA + ACP in the cytosol_0. Acyl carrier protein acetyltransferase, encoded by fig|637887.3.peg.1402.
- H+ + Malonyl-CoA + ACP <=> CoA + Malonyl-acyl-carrierprotein- in the cytosol_0. Malonyl CoA acyl carrier protein S malonyltransferase (EC 2.3.1.39, 2.3.1.85, 2.3.1.86), encoded by fig|637887.3.peg.1402.
- Butyryl-ACP + Malonyl-acyl-carrierprotein- => CO2 + 3-Oxohexanoyl-[acp] + ACP in the cytosol_0. butyryl acyl carrier protein malonyl acyl carrier protein C acyltransferase decarboxylating (EC 2.3.1.179, 2.3.1.180, 2.3.1.41), encoded by (fig|637887.3.peg.1405 and (fig|637887.3.peg.1401 or fig|637887.3.peg.2286 or fig|637887.3.peg.2283)) or fig|637887.3.peg.110.
- NADP + D-3-Hydroxyhexanoyl-[acp] <=> NADPH + 3-Oxohexanoyl-[acp] in the cytosol_0. (3R)-3-Hydroxyhexanoyl-[acyl-carrier-protein]:NADP+ oxidoreductase (EC 1.1.1.100, 2.3.1.85, 2.3.1.86), encoded by fig|637887.3.peg.1403 or fig|637887.3.peg.891.
- Acetyl-CoA + ACP <=> CoA + Acetyl-ACP in the cytosol_0. acetyl-CoA:[acyl-carrier-protein] S-acetyltransferase (EC 2.3.1.179, 2.3.1.180, 2.3.1.38), encoded by (fig|637887.3.peg.2286 or fig|637887.3.peg.1401 or fig|637887.3.peg.2283) and fig|637887.3.peg.1405.
- Malonyl-acyl-carrierprotein- + Acetyl-ACP => CO2 + Acetoacetyl-ACP + ACP in the cytosol_0. Acyl acyl carrier protein malonyl acyl carrier protein C acyltransferase decarboxylating (EC 2.3.1.179, 2.3.1.180, 2.3.1.41), encoded by (fig|637887.3.peg.1405 and (fig|637887.3.peg.1401 or fig|637887.3.peg.2286 or fig|637887.3.peg.2283)) or fig|637887.3.peg.110.
- NADP + (R)-3-Hydroxybutanoyl-[acyl-carrier protein] <=> NADPH + Acetoacetyl-ACP in the cytosol_0. (3R)-3-Hydroxybutanoyl-[acyl-carrier protein]:NADP+ oxidoreductase (EC 1.1.1.100, 2.3.1.85, 2.3.1.86), encoded by fig|637887.3.peg.1403 or fig|637887.3.peg.891.
- H+ + Hexanoyl-ACP + Malonyl-acyl-carrierprotein- => CO2 + 3-oxooctanoyl-acp + ACP in the cytosol_0. hexanoyl acyl carrier protein malonyl acyl carrier protein C acyltransferase decarboxylating (EC 2.3.1.179, 2.3.1.180, 2.3.1.41), encoded by (fig|637887.3.peg.1405 and (fig|637887.3.peg.2283 or fig|637887.3.peg.1401 or fig|637887.3.peg.2286)) or fig|637887.3.peg.110.
- NADP + (R)-3-Hydroxyoctanoyl-[acyl-carrier protein] <=> NADPH + H+ + 3-oxooctanoyl-acp in the cytosol_0. (3R)-3-Hydroxyoctanoyl-[acyl-carrier-protein]:NADP+ oxidoreductase (EC 1.1.1.100, 2.3.1.85, 2.3.1.86), encoded by fig|637887.3.peg.891 or fig|637887.3.peg.1403.
- Decanoyl-ACP + Malonyl-acyl-carrierprotein- => CO2 + 3-oxododecanoyl-acp + ACP in the cytosol_0. Decanoyl acyl carrier protein malonyl acyl carrier protein C acyltransferase decarboxylating (EC 2.3.1.179, 2.3.1.180, 2.3.1.41), encoded by (fig|637887.3.peg.1405 and (fig|637887.3.peg.2286 or fig|637887.3.peg.1401 or fig|637887.3.peg.2283)) or fig|637887.3.peg.110.
- NADP + D-3-Hydroxydodecanoyl-[acp] <=> NADPH + 3-oxododecanoyl-acp in the cytosol_0. (3R)-3-Hydroxydodecanoyl-[acyl-carrier-protein]:NADP+ oxidoreductase (EC 1.1.1.100, 2.3.1.85, 2.3.1.86), encoded by fig|637887.3.peg.891 or fig|637887.3.peg.1403.
- Myristoyl-ACP + Malonyl-acyl-carrierprotein- => CO2 + 3-oxohexadecanoyl-acp + ACP in the cytosol_0. Tetradecanoyl acyl carrier protein malonyl acyl carrier protein C acyltransferase decarboxylating (EC 2.3.1.179, 2.3.1.180, 2.3.1.41), encoded by (fig|637887.3.peg.1405 and (fig|637887.3.peg.2286 or fig|637887.3.peg.1401 or fig|637887.3.peg.2283)) or fig|637887.3.peg.110.
- NADP + R-3-hydroxypalmitoyl-acyl-carrierprotein- <=> NADPH + 3-oxohexadecanoyl-acp in the cytosol_0. (3R)-3-Hydroxypalmitoyl-[acyl-carrier-protein]:NADP+ oxidoreductase (EC 1.1.1.100, 2.3.1.85, 2.3.1.86), encoded by fig|637887.3.peg.1403 or fig|637887.3.peg.891.
- Octanoyl-ACP + Malonyl-acyl-carrierprotein- => CO2 + 3-oxodecanoyl-acp + ACP in the cytosol_0. Octanoyl acyl carrier protein malonyl acyl carrier protein C acyltransferase decarboxylating (EC 2.3.1.179, 2.3.1.180, 2.3.1.41), encoded by ((fig|637887.3.peg.2283 or fig|637887.3.peg.1401 or fig|637887.3.peg.2286) and fig|637887.3.peg.1405) or fig|637887.3.peg.110.
- NADP + (R)-3-Hydroxydecanoyl-[acyl-carrier protein] <=> NADPH + H+ + 3-oxodecanoyl-acp in the cytosol_0. (3R)-3-Hydroxydecanoyl-[acyl-carrier-protein]:NADP+ oxidoreductase (EC 1.1.1.100, 2.3.1.85, 2.3.1.86), encoded by fig|637887.3.peg.1403 or fig|637887.3.peg.891.
- NADH + 2 H+ + (2E)-Decenoyl-[acp] => NAD + Decanoyl-ACP in the cytosol_0. Decanoyl acyl carrier protein malonyl CoA C acyltransferasedecarboxylating oxoacyl and enoyl reducing (EC 1.3.1.9, 2.3.1.86), encoded by fig|637887.3.peg.788.
- NADH + 2 H+ + But-2-enoyl-[acyl-carrier protein] => NAD + Butyryl-ACP in the cytosol_0. Butyryl acyl carrier protein malonyl CoA C acyltransferasedecarboxylating oxoacyl and enoyl reducing (EC 1.3.1.9, 2.3.1.86), encoded by fig|637887.3.peg.788.
- NADH + H+ + (2E)-Octadecenoyl-[acp] <=> NAD + Stearoyl-[acyl-carrier protein] in the cytosol_0. rxn07579 (EC 1.3.1.-, 1.3.1.9), encoded by fig|637887.3.peg.788.
- NADH + H+ + (2E)-Octenoyl-[acp] => NAD + Octanoyl-ACP in the cytosol_0. Octanoyl acyl carrier protein malonyl CoA C acyltransferasedecarboxylating oxoacyl and enoyl reducing (EC 1.3.1.9, 2.3.1.86), encoded by fig|637887.3.peg.788.
- ATP + CoA + Palmitate => PPi + AMP + H+ + Palmitoyl-CoA in the cytosol_0. Palmitate:CoA ligase (AMP-forming) (EC 6.2.1.3), encoded by fig|637887.3.peg.2171 or fig|637887.3.peg.1129 or fig|637887.3.peg.2282 or fig|637887.3.peg.742.
- ATP + Acetyl-CoA + H2CO3 <=> ADP + Phosphate + H+ + Malonyl-CoA in the cytosol_0. Acetyl-CoA:carbon-dioxide ligase (ADP-forming) (EC 6.4.1.2), encoded by fig|637887.3.peg.1652.
- NADH + H+ + (2E)-Hexadecenoyl-[acp] => NAD + hexadecanoyl-acp in the cytosol_0. Hexadecanoyl acyl carrier protein malonyl CoA C acyltransferasedecarboxylating oxoacyl and enoyl reducing (EC 1.3.1.9, 2.3.1.86), encoded by fig|637887.3.peg.788.
- NADH + 2 H+ + (2E)-Tetradecenoyl-[acp] => NAD + Myristoyl-ACP in the cytosol_0. Tetradecanoyl acyl carrier protein malonyl CoA C acyltransferasedecarboxylating oxoacyl and enoyl reducing (EC 1.3.1.9, 2.3.1.86), encoded by fig|637887.3.peg.788.
- NADH + H+ + (2E)-Hexenoyl-[acp] => NAD + Hexanoyl-ACP in the cytosol_0. Hexanoyl acyl carrier protein malonyl CoA C acyltransferasedecarboxylating oxoacyl and enoyl reducing (EC 1.3.1.9, 2.3.1.86), encoded by fig|637887.3.peg.788.

Genes: fig|637887.3.peg.1405, fig|637887.3.peg.1401, fig|637887.3.peg.2286, fig|637887.3.peg.2283, fig|637887.3.peg.110, fig|637887.3.peg.788, fig|637887.3.peg.1402, fig|637887.3.peg.1403, fig|637887.3.peg.891, fig|637887.3.peg.2171, fig|637887.3.peg.1129, fig|637887.3.peg.2282, fig|637887.3.peg.742, fig|637887.3.peg.1652

Subsystem: Fatty acid biosynthesis